One subsystem of AGORA 1.03 Bacteroides fragilis YCH46, a genome-scale metabolic model of Bacteroides fragilis YCH46: 67 reactions and 35 genes.

1. 2,3-Cyclic UMP 3-nucleotidohydrolase
   2,3-cyclic UMP(1-) + H2O => 3-UMP(2-) + H+  (cytosol)
   Genes: 6666666.58861.peg.3025 or 6666666.58861.peg.1871 or 6666666.58861.peg.3720

2. 2,3-Cyclic CMP 3-nucleotidohydrolase
   2,3-Cyclic CMP + H2O => 3-cmp + H+  (cytosol)
   Genes: 6666666.58861.peg.3025 or 6666666.58861.peg.1871 or 6666666.58861.peg.3720

3. 2,3-Cyclic AMP 3-nucleotidohydrolase
   2,3-Cyclic AMP + H2O => 3-AMP(2-) + H+  (cytosol)
   Genes: 6666666.58861.peg.3025 or 6666666.58861.peg.1871 or 6666666.58861.peg.3720

4. 2,3-Cyclic GMP 3-nucleotidohydrolase
   2,3-Cyclic GMP + H2O => 3-GMP + H+  (cytosol)
   Genes: 6666666.58861.peg.3025 or 6666666.58861.peg.1871 or 6666666.58861.peg.3720

5. Adenylate Kinase, EC 2.7.4.3
   AMP + ATP <=> 2 ADP  (cytosol)
   Genes: 6666666.58861.peg.1173

6. adenylate kinase (Inorganic triphosphate), EC 2.7.4.3
   AMP + triphosphate(5-) <=> ADP + Diphosphate  (cytosol)
   Genes: 6666666.58861.peg.1173

7. Adentylate Kinase (GTP), EC 2.7.4.10, 2.7.4.4
   AMP + GTP <=> ADP + GDP  (cytosol)
   Genes: 6666666.58861.peg.1173

8. ADPribose Diphosphatase, EC 3.6.1.13
   ADPribose + H2O => AMP + 2 H+ + alpha-D-Ribose 5-phosphate  (cytosol)
   Genes: 6666666.58861.peg.4435

9. Adenylyl-Selenate Kinase, EC 2.7.1.25
   Adenylylselenate + ATP => 3-Phosphoadenylylselenate + ADP + H+  (cytosol)
   Genes: 295405.11.peg.1618

10. Adenylosuccinate Synthase, EC 6.3.4.4
   L-aspartate(1-) + GTP + IMP => N6-(1,2-Dicarboxyethyl)-AMP + GDP + 2 H+ + phosphate  (cytosol)
   Genes: 6666666.58861.peg.3535

11. AMP nucleosidase, EC 3.2.2.4
   AMP + H2O => Adenine + alpha-D-Ribose 5-phosphate  (cytosol)
   Genes: 6666666.58861.peg.2473

12. Purine-Nucleoside Phosphorylase (Adenosine), EC 2.4.2.1
   Adenosine + phosphate <=> Adenine + alpha-D-Ribose 1-phosphate  (cytosol)
   Genes: 6666666.58861.peg.1228 or 6666666.58861.peg.3567

13. Purine-Nucleoside Phosphorylase (Xanthosine), EC 2.4.2.-, 2.4.2.1
   phosphate + xanthosine <=> alpha-D-Ribose 1-phosphate + Xanthine  (cytosol)
   Genes: 6666666.58861.peg.1228 or 6666666.58861.peg.3567

14. 3, 5-Bisphosphate Nucleotidase, EC 3.1.3.7, 3.1.3.97
   H2O + adenosine 3,5-bismonophosphate(4-) => AMP + phosphate  (cytosol)
   Genes: 6666666.58861.peg.1723

15. ATPcytidine 5-Phosphotransferase, EC 2.7.1.213, 2.7.1.48
   ATP + Cytidine => ADP + CMP + H+  (cytosol)
   Genes: 6666666.58861.peg.3288 or 6666666.58861.peg.4495

16. cytidine kinase (GTP), EC 2.7.1.213, 2.7.1.48
   Cytidine + GTP => CMP + GDP + H+  (cytosol)
   Genes: 6666666.58861.peg.3288 or 6666666.58861.peg.4495

17. Cytidylate Kinase (CMP), EC 2.7.4.14, 2.7.4.25
   ATP + CMP <=> ADP + CDP  (cytosol)
   Genes: 6666666.58861.peg.3869 or 6666666.58861.peg.3928

18. adenylate kinase (CTP)
   AMP + CTP <=> ADP + CDP  (cytosol)
   Genes: 6666666.58861.peg.1173

19. Nucleoside-Diphosphate Kinase (ATP:CDP), EC 2.7.4.6
   ATP + CDP <=> ADP + CTP  (cytosol)
   Genes: 6666666.58861.peg.4094

20. ribonucleoside-triphosphate reductase (CTP), EC 1.17.4.2
   CTP + Reduced thioredoxin => dCTP + H2O + Oxidized thioredoxin  (cytosol)
   Genes: 6666666.58861.peg.3814

21. adenylate kinase (dCTP)
   AMP + dCTP <=> ADP + dCDP  (cytosol)
   Genes: 6666666.58861.peg.1173

22. Cytidylate Kinase (dCMP), EC 2.7.4.13, 2.7.4.14, 2.7.4.25
   ATP + dCMP <=> ADP + dCDP  (cytosol)
   Genes: 6666666.58861.peg.3869 or 6666666.58861.peg.3928

23. Nucleoside-Diphosphate Kinase (ATP:dCDP), EC 2.7.4.6
   ATP + dCDP <=> ADP + dCTP  (cytosol)
   Genes: 6666666.58861.peg.4094

24. Ribonucleoside-Diphosphate Reductase (CDP), EC 1.17.4.1
   CDP + Reduced thioredoxin => dCDP + H2O + Oxidized thioredoxin  (cytosol)
   Genes: 6666666.58861.peg.2777 or 6666666.58861.peg.2776

25. Deoxyguanylate Kinase (dGMP:ATP), EC 2.7.4.12, 2.7.4.13, 2.7.4.8
   ATP + dGMP <=> ADP + dGDP  (cytosol)
   Genes: 6666666.58861.peg.3830

26. adenylate kinase (dGTP)
   AMP + dGTP <=> ADP + dGDP  (cytosol)
   Genes: 6666666.58861.peg.1173

27. Nucleoside-Diphosphate Kinase (ATP:dGDP), EC 2.7.4.6
   ATP + dGDP <=> ADP + dGTP  (cytosol)
   Genes: 6666666.58861.peg.4094

28. Deoxyuridine Kinase (ATP:Deoxyuridine), EC 2.7.1.145, 2.7.1.21
   ATP + Deoxyuridine => ADP + dUMP + H+  (cytosol)
   Genes: 6666666.58861.peg.716

29. Thymidylate Synthase, EC 2.1.1.45
   dUMP + 5,10-Methylenetetrahydrofolate => 7,8-Dihydrofolate + dTMP  (cytosol)
   Genes: 6666666.58861.peg.3857

30. DTMP Kinase, EC 2.7.4.12, 2.7.4.13, 2.7.4.9
   ATP + dTMP => ADP + dTDP  (cytosol)

31. adenylate kinase (dTTP)
   AMP + dTTP <=> ADP + dTDP  (cytosol)
   Genes: 6666666.58861.peg.1173

32. Nucleoside-Diphosphate Kinase (ATP:dTDP), EC 2.7.4.6
   ATP + dTDP <=> ADP + dTTP  (cytosol)
   Genes: 6666666.58861.peg.4094

33. ATP:dUMP Phosphotransferase
   ATP + dUMP <=> ADP + dUDP  (cytosol)
   Genes: 6666666.58861.peg.751

34. adenylate kinase (dUTP)
   AMP + dUTP <=> ADP + dUDP  (cytosol)
   Genes: 6666666.58861.peg.1173

35. Nucleoside-Diphosphate Kinase (ATP:dUDP), EC 2.7.4.6
   ATP + dUDP <=> ADP + dUTP  (cytosol)
   Genes: 6666666.58861.peg.4094

36. Deoxyuridine Phosphorylase, EC 2.4.2.1, 2.4.2.2, 2.4.2.3
   Deoxyuridine + phosphate <=> 2-Deoxy-D-ribose 1-phosphate + uracil  (cytosol)
   Genes: 6666666.58861.peg.1228 or 6666666.58861.peg.3567

37. IMP Dehydrogenase, EC 1.1.1.205
   H2O + IMP + NAD+ => H+ + NADH + Xanthosine 5-phosphate  (cytosol)
   Genes: 6666666.58861.peg.3655 or 6666666.58861.peg.4213

38. GMP Synthase, EC 6.3.5.2
   ATP + L-glutamine + H2O + Xanthosine 5-phosphate => AMP + L-glutamate(1-) + GMP + 2 H+ + Diphosphate  (cytosol)
   Genes: 6666666.58861.peg.1024

39. Guanylate Kinase (GMP:ATP), EC 2.7.4.8
   ATP + GMP <=> ADP + GDP  (cytosol)
   Genes: 6666666.58861.peg.3830

40. guanylate kinase (GMPdATP), EC 2.7.4.8
   dATP + GMP <=> dADP + GDP  (cytosol)
   Genes: 6666666.58861.peg.3830

41. adenylate kinase (dATP)
   AMP + dATP <=> ADP + dADP  (cytosol)
   Genes: 6666666.58861.peg.1173

42. Nucleoside-Diphosphate Kinase (ATP:dADP), EC 2.7.4.6
   ATP + dADP <=> ADP + dATP  (cytosol)
   Genes: 6666666.58861.peg.4094

43. ATP:AMP Phosphotransferase Ec:2.7.4.11
   ATP + dAMP(2-) <=> ADP + dADP  (cytosol)
   Genes: 6666666.58861.peg.1173

44. 5-Nucleotidase (GMP), EC 3.1.3.5
   GMP + H2O => Guanosine + phosphate  (cytosol)
   Genes: 6666666.58861.peg.621 or 6666666.58861.peg.620 or 6666666.58861.peg.3025 or 6666666.58861.peg.1871

45. 5-Nucleotidase (XMP), EC 3.1.3.5
   H2O + Xanthosine 5-phosphate => phosphate + xanthosine  (cytosol)
   Genes: 6666666.58861.peg.621 or 6666666.58861.peg.620 or 6666666.58861.peg.3025 or 6666666.58861.peg.1871

46. Nucleoside-Diphosphate Kinase (ATP:GDP), EC 2.7.4.6
   ATP + GDP <=> ADP + GTP  (cytosol)
   Genes: 6666666.58861.peg.4094

47. Nucleoside-Diphosphate Kinase (ATP:UDP), EC 2.7.4.6
   ATP + UDP <=> ADP + UTP  (cytosol)
   Genes: 295405.11.peg.3806

48. CTP Synthase (NH3), EC 6.3.4.2
   ATP + Ammonium + UTP => ADP + CTP + 2 H+ + phosphate  (cytosol)
   Genes: 6666666.58861.peg.2683

49. UTPcytidine 5-phosphotransferase
   Cytidine + UTP => CMP + H+ + UDP  (cytosol)
   Genes: 6666666.58861.peg.3288 or 6666666.58861.peg.4495

50. ribonucleoside-triphosphate reductase (UTP), EC 1.17.4.2
   Reduced thioredoxin + UTP => dUTP + H2O + Oxidized thioredoxin  (cytosol)
   Genes: 6666666.58861.peg.3814

51. Uridine triphosphate:AMP phosphotransferase
   AMP + UTP <=> ADP + UDP  (cytosol)
   Genes: 6666666.58861.peg.1173

52. 5-Nucleotidase (dAMP), EC 3.1.3.5, 3.1.3.89
   dAMP(2-) + H2O => 2-deoxyadenosine + phosphate  (cytosol)
   Genes: 6666666.58861.peg.621 or 6666666.58861.peg.620 or 6666666.58861.peg.3025 or 6666666.58861.peg.1871

53. Deoxyadenosine Deaminase, EC 3.5.4.4
   2-deoxyadenosine + H2O + H+ => Deoxyinosine + Ammonium  (cytosol)
   Genes: 6666666.58861.peg.3969

54. 5-Nucleotidase (AMP), EC 3.1.3.5
   AMP + H2O => Adenosine + phosphate  (cytosol)
   Genes: 6666666.58861.peg.621 or 6666666.58861.peg.620 or 6666666.58861.peg.3025 or 6666666.58861.peg.1871

55. 5-Nucleotidase (dGMP), EC 3.1.3.5, 3.1.3.89
   dGMP + H2O => Deoxyguanosine + phosphate  (cytosol)
   Genes: 6666666.58861.peg.621 or 6666666.58861.peg.620 or 6666666.58861.peg.3025 or 6666666.58861.peg.1871

56. guanosine-3,5-bis(diphosphate) 3-diphosphatase, EC 3.1.7.2
   H2O + Guanosine 3,5-bis(diphosphate) => GDP + Diphosphate  (cytosol)
   Genes: 6666666.58861.peg.823

57. Ribonucleoside-Diphosphate Reductase (ADP), EC 1.17.4.1
   ADP + Reduced thioredoxin => dADP + H2O + Oxidized thioredoxin  (cytosol)
   Genes: 6666666.58861.peg.2777 or 6666666.58861.peg.2776

58. Ribonucleoside-Diphosphate Reductase (GDP), EC 1.17.4.1
   GDP + Reduced thioredoxin => dGDP + H2O + Oxidized thioredoxin  (cytosol)
   Genes: 6666666.58861.peg.2777 or 6666666.58861.peg.2776

59. Ribonucleoside-Diphosphate Reductase (UDP), EC 1.17.4.1
   Reduced thioredoxin + UDP => dUDP + H2O + Oxidized thioredoxin  (cytosol)
   Genes: 6666666.58861.peg.2777 or 6666666.58861.peg.2776

60. ribonucleoside-triphosphate reductase (ATP), EC 1.17.4.2
   ATP + Reduced thioredoxin => dATP + H2O + Oxidized thioredoxin  (cytosol)
   Genes: 6666666.58861.peg.3814

61. ribonucleoside-triphosphate reductase (GTP), EC 1.17.4.2
   GTP + Reduced thioredoxin => dGTP + H2O + Oxidized thioredoxin  (cytosol)
   Genes: 6666666.58861.peg.3814

62. Sulfate Adenylyltransferase, EC 2.7.7.4
   ATP + H+ + sulfate => 5-adenylyl sulfate(2-) + Diphosphate  (cytosol)
   Genes: 6666666.58861.peg.1726 or 6666666.58861.peg.1727

63. Adenylyl-Sulfate Kinase, EC 2.7.1.25
   5-adenylyl sulfate(2-) + ATP => ADP + H+ + Phosphoadenosine phosphosulfate  (cytosol)
   Genes: 295405.11.peg.1618

64. Thymidine Kinase (ATP:Thymidine), EC 2.7.1.145, 2.7.1.21
   ATP + Thymidine => ADP + dTMP + H+  (cytosol)
   Genes: 6666666.58861.peg.716

65. UMP Kinase, EC 2.7.4.14, 2.7.4.22, 2.7.4.4
   ATP + UMP <=> ADP + UDP  (cytosol)
   Genes: 295405.11.peg.704

66. ITPcytidine 5-phosphotransferase
   Cytidine + ITP(3-) => CMP + H+ + IDP(3-)  (cytosol)
   Genes: 6666666.58861.peg.3869 or 6666666.58861.peg.3928

67. Nucleoside-Diphosphate Kinase (ATP:IDP), EC 2.7.4.6
   ATP + IDP(3-) <=> ADP + ITP(3-)  (cytosol)
   Genes: 6666666.58861.peg.4094

Subsystem: Nucleotide interconversion